Pathway: Biosynthesis of cofactors - Roseomonas gilardii (part 2 of 2)
KEGG pathway rgi01240
Organism: Roseomonas gilardii (Prokaryotes > Bacteria > Alphaproteobacteria > Roseomonas)
The steps and any description are KEGG's general ones. This genome's genes are matched to them by orthology.

Pimeloyl-ACP biosynthesis, BioC-BioH pathway, malonyl-ACP => pimeloyl-ACP (module M00572, partly present):
9. Enoylpimeloyl-[acp] methyl ester => Pimeloyl-[acyl-carrier protein] methyl ester. Enoylpimeloyl-[acp] methyl ester + NADPH + H+ <=> Pimeloyl-[acyl-carrier protein] methyl ester + NADP+ (R10122, EC 1.3.1.10). Catalysed by enoyl-[acyl-carrier protein] reductase I: RGI145_07310, RGI145_18700.
10. Pimeloyl-[acyl-carrier protein] methyl ester => Pimeloyl-[acyl-carrier protein]. Reaction R09725. No gene is listed for this step.

De novo pyrimidine biosynthesis, glutamine (+ PRPP) => UMP (module M00051, partly present):
1. L-Glutamine => Carbamoyl phosphate. 2 ATP + L-Glutamine + HCO3- + H2O <=> 2 ADP + Orthophosphate + L-Glutamate + Carbamoyl phosphate (R00575, EC 6.3.5.5). Catalysed by carbamoyl-phosphate synthase large subunit: RGI145_13605; carbamoyl-phosphate synthase small subunit: RGI145_13590.
2. Carbamoyl phosphate => N-Carbamoyl-L-aspartate. Carbamoyl phosphate + L-Aspartate <=> Orthophosphate + N-Carbamoyl-L-aspartate (R01397, EC 2.1.3.2). Catalysed by aspartate carbamoyltransferase catalytic subunit: RGI145_07825.
3. N-Carbamoyl-L-aspartate => (S)-Dihydroorotate. (S)-Dihydroorotate + H2O <=> N-Carbamoyl-L-aspartate (R01993, EC 3.5.2.3). Catalysed by dihydroorotase: RGI145_07820, RGI145_11690, RGI145_15995.
4. (S)-Dihydroorotate => Orotate. (S)-Dihydroorotate + Quinone <=> Orotate + Hydroquinone (R01868, EC 1.3.5.2). Catalysed by dihydroorotate dehydrogenase: RGI145_04935.
5. Orotate + 5-Phospho-alpha-D-ribose 1-diphosphate => Orotidine 5'-phosphate. Orotidine 5'-phosphate + Diphosphate <=> Orotate + 5-Phospho-alpha-D-ribose 1-diphosphate (R01870, EC 2.4.2.10). Catalysed by orotate phosphoribosyltransferase: RGI145_10105.
6. Orotidine 5'-phosphate => UMP. Orotidine 5'-phosphate <=> UMP + CO2 (R00965, EC 4.1.1.23). Catalysed by orotidine-5'-phosphate decarboxylase: RGI145_00360.

Thiamine biosynthesis, prokaryotes, AIR (+ DXP/tyrosine) => TMP/TPP (module M00127, partly present):
1. Sulfur-carrier protein => Adenylyl-[sulfur-carrier protein]. Reaction R07459. No gene is listed for this step.
2. Adenylyl-[sulfur-carrier protein] => Thiocarboxy-[sulfur-carrier protein]. Reaction R07461. No gene is listed for this step.
3. New starting compound: L-Tyrosine => Iminoglycine. Reaction R10246. No gene is listed for this step.
4. 1-Deoxy-D-xylulose 5-phosphate + Iminoglycine + Thiocarboxy-[sulfur-carrier protein] => 2-[(2R,5Z)-2-Carboxy-4-methylthiazol-5(2H)-ylidene]ethyl phosphate. 1-Deoxy-D-xylulose 5-phosphate + Iminoglycine + Thiocarboxy-[sulfur-carrier protein] <=> 2-[(2R,5Z)-2-Carboxy-4-methylthiazol-5(2H)-ylidene]ethyl phosphate + Sulfur-carrier protein + 2 H2O (R10247, EC 2.8.1.10). Catalysed by thiazole synthase: RGI145_11110.
5. 2-[(2R,5Z)-2-Carboxy-4-methylthiazol-5(2H)-ylidene]ethyl phosphate => 2-(2-Carboxy-4-methylthiazol-5-yl)ethyl phosphate. Reaction R09977. No gene is listed for this step.
6. New starting compound: Aminoimidazole ribotide => 4-Amino-2-methyl-5-(phosphooxymethyl)pyrimidine. Aminoimidazole ribotide + S-Adenosyl-L-methionine <=> 4-Amino-2-methyl-5-(phosphooxymethyl)pyrimidine + 5'-Deoxyadenosine + L-Methionine + Formate + CO (R03472, EC 4.1.99.17). Catalysed by phosphomethylpyrimidine synthase: RGI145_04045.
7. 4-Amino-2-methyl-5-(phosphooxymethyl)pyrimidine => 4-Amino-5-hydroxymethyl-2-methylpyrimidine diphosphate. ATP + 4-Amino-2-methyl-5-(phosphooxymethyl)pyrimidine <=> ADP + 4-Amino-5-hydroxymethyl-2-methylpyrimidine diphosphate (R04509, EC 2.7.4.7). Catalysed by hydroxymethylpyrimidine/phosphomethylpyrimidine kinase: RGI145_10685.
8. 4-Amino-5-hydroxymethyl-2-methylpyrimidine diphosphate + 2-(2-Carboxy-4-methylthiazol-5-yl)ethyl phosphate => Thiamin monophosphate. 4-Amino-5-hydroxymethyl-2-methylpyrimidine diphosphate + 2-(2-Carboxy-4-methylthiazol-5-yl)ethyl phosphate <=> Thiamin monophosphate + Diphosphate + CO2 (R10712, EC 2.5.1.3). Catalysed by thiamine-phosphate pyrophosphorylase: RGI145_10830.
9. Thiamin monophosphate => Thiamin diphosphate. ATP + Thiamin monophosphate <=> ADP + Thiamin diphosphate (R00617, EC 2.7.4.16). Catalysed by thiamine-monophosphate kinase: RGI145_08770.

NAD biosynthesis, aspartate => quinolinate => NAD (module M00115, partly present):
1. L-Aspartate => Iminoaspartate. L-Aspartate + NAD+ <=> Iminoaspartate + NADH + H+ (R07410, EC 1.4.1.21). Catalysed by aspartate dehydrogenase: RGI145_18860. Alternatively: L-Aspartate + NADP+ <=> Iminoaspartate + NADPH + H+ (R07407, EC 1.4.1.21). Catalysed by aspartate dehydrogenase: RGI145_18860.
2. Iminoaspartate => Quinolinate. Reaction R04292. No gene is listed for this step.
3. Quinolinate => Nicotinate D-ribonucleotide. Reaction R03348. No gene is listed for this step.
4. Nicotinate D-ribonucleotide => Deamino-NAD+. ATP + Nicotinate D-ribonucleotide <=> Diphosphate + Deamino-NAD+ (R03005, EC 2.7.7.18). Catalysed by nicotinate-nucleotide adenylyltransferase: RGI145_11230.
5. Deamino-NAD+ => NAD+. ATP + Deamino-NAD+ + Ammonia <=> AMP + Diphosphate + NAD+ (R00189, EC 6.3.1.5). Catalysed by NAD+ synthase: RGI145_12000. Alternatively: ATP + Deamino-NAD+ + L-Glutamine + H2O <=> AMP + Diphosphate + NAD+ + L-Glutamate (R00257, EC 6.3.5.1). Catalysed by NAD+ synthase (glutamine-hydrolysing): RGI145_12755.

Ubiquinone biosynthesis, prokaryotes, chorismate (+ polyprenyl-PP) => ubiquinol (module M00117, partly present):
1. Chorismate <=> 4-Hydroxybenzoate. Reaction R01302. No gene is listed for this step.
2. 4-Hydroxybenzoate + all-trans-Polyprenyl diphosphate => 4-Hydroxy-3-polyprenylbenzoate. all-trans-Polyprenyl diphosphate + 4-Hydroxybenzoate <=> 4-Hydroxy-3-polyprenylbenzoate + Diphosphate (R05000, EC 2.5.1.39). Catalysed by 4-hydroxybenzoate polyprenyltransferase: RGI145_01735.
3. 4-Hydroxy-3-polyprenylbenzoate => 2-Polyprenylphenol. Reaction R04985. No gene is listed for this step.
4. 2-Polyprenylphenol => 2-Polyprenyl-6-hydroxyphenol. Reaction R08768. No gene is listed for this step.
5. 2-Polyprenyl-6-hydroxyphenol => 2-Polyprenyl-6-methoxyphenol. 2-Polyprenyl-6-hydroxyphenol + S-Adenosyl-L-methionine <=> 2-Polyprenyl-6-methoxyphenol + S-Adenosyl-L-homocysteine (R08769, EC 2.1.1.222). Catalysed by 2-polyprenyl-6-hydroxyphenyl methylase / 3-demethylubiquinone-9 3-methyltransferase: RGI145_07470.
6. 2-Polyprenyl-6-methoxyphenol => 2-Methoxy-6-all-trans-polyprenyl-1,4-benzoquinol. 2-Polyprenyl-6-methoxyphenol + Oxygen <=> 2-Methoxy-6-all-trans-polyprenyl-1,4-benzoquinol + H2O (R12658, EC 1.14.13.-). Catalysed by 2-octaprenyl-6-methoxyphenol hydroxylase: RGI145_01360.
7. 2-Methoxy-6-all-trans-polyprenyl-1,4-benzoquinol => 5-Methoxy-2-methyl-3-(all-trans-polyprenyl)benzene-1,4-diol. S-Adenosyl-L-methionine + 2-Methoxy-6-all-trans-polyprenyl-1,4-benzoquinol <=> S-Adenosyl-L-homocysteine + 5-Methoxy-2-methyl-3-(all-trans-polyprenyl)benzene-1,4-diol (R09737, EC 2.1.1.201). Catalysed by demethylmenaquinone methyltransferase / 2-methoxy-6-polyprenyl-1,4-benzoquinol methylase: ubiE (RGI145_12680), RGI145_21345.
8. 5-Methoxy-2-methyl-3-(all-trans-polyprenyl)benzene-1,4-diol => 3-Demethylubiquinol. Reaction R12067. No gene is listed for this step.
9. 3-Demethylubiquinol => Ubiquinol. S-Adenosyl-L-methionine + 3-Demethylubiquinol <=> S-Adenosyl-L-homocysteine + Ubiquinol (R12657, EC 2.1.1.64). Catalysed by 2-polyprenyl-6-hydroxyphenyl methylase / 3-demethylubiquinone-9 3-methyltransferase: RGI145_07470.

Pyridoxal phosphate biosynthesis, erythrose-4P => pyridoxal-P (module M00124, partly present):
1. D-Erythrose 4-phosphate <=> 4-Phospho-D-erythronate. Reaction R01825. No gene is listed for this step.
2. 4-Phospho-D-erythronate <=> 2-Oxo-3-hydroxy-4-phosphobutanoate. Reaction R04210. No gene is listed for this step.
3. 2-Oxo-3-hydroxy-4-phosphobutanoate <=> O-Phospho-4-hydroxy-L-threonine. O-Phospho-4-hydroxy-L-threonine + 2-Oxoglutarate <=> 2-Oxo-3-hydroxy-4-phosphobutanoate + L-Glutamate (R05085, EC 2.6.1.52). Catalysed by phosphoserine aminotransferase: RGI145_10665.
4. O-Phospho-4-hydroxy-L-threonine => 2-Amino-3-oxo-4-phosphonooxybutyrate. O-Phospho-4-hydroxy-L-threonine + NAD+ <=> 2-Amino-3-oxo-4-phosphonooxybutyrate + NADH + H+ (R05681, EC 1.1.1.262). Catalysed by 4-hydroxythreonine-4-phosphate dehydrogenase: RGI145_00585, RGI145_08260.
5. 2-Amino-3-oxo-4-phosphonooxybutyrate => 3-Amino-2-oxopropyl phosphate. 2-Amino-3-oxo-4-phosphonooxybutyrate <=> 3-Amino-2-oxopropyl phosphate + CO2 (R07406, EC 1.1.1.262). Catalysed by 4-hydroxythreonine-4-phosphate dehydrogenase: RGI145_00585, RGI145_08260.
6. 3-Amino-2-oxopropyl phosphate => Pyridoxine phosphate. 3-Amino-2-oxopropyl phosphate + 1-Deoxy-D-xylulose 5-phosphate <=> Pyridoxine phosphate + Orthophosphate + 2 H2O (R05838, EC 2.6.99.2). Catalysed by pyridoxine 5-phosphate synthase: RGI145_08265.
7. Pyridoxine phosphate => Pyridoxal phosphate. Pyridoxine phosphate + Oxygen <=> Hydrogen peroxide + Pyridoxal phosphate (R00278, EC 1.4.3.5). Catalysed by pyridoxamine 5'-phosphate oxidase: RGI145_07315, RGI145_07770.

NAD biosynthesis, tryptophan => quinolinate => NAD (module M00912, partly present):
1. L-Tryptophan => L-Formylkynurenine. L-Tryptophan + Oxygen <=> L-Formylkynurenine (R00678, EC 1.13.11.11). Catalysed by tryptophan 2,3-dioxygenase: RGI145_17735.
2. L-Formylkynurenine => L-Kynurenine. L-Formylkynurenine + H2O <=> Formate + L-Kynurenine (R01959, EC 3.5.1.9). Catalysed by arylformamidase: RGI145_17730.
3. L-Kynurenine => 3-Hydroxy-L-kynurenine. Reaction R01960. No gene is listed for this step.
4. 3-Hydroxy-L-kynurenine => 3-Hydroxyanthranilate. Reaction R02668. No gene is listed for this step.
5. 3-Hydroxyanthranilate => 2-Amino-3-carboxymuconate semialdehyde. Reaction R02665. No gene is listed for this step.
6. 2-Amino-3-carboxymuconate semialdehyde => Quinolinate. Quinolinate + H2O <=> 2-Amino-3-carboxymuconate semialdehyde (R04293). Non-enzymatic.
7. Quinolinate => Nicotinate D-ribonucleotide. Reaction R03348. No gene is listed for this step.
8. Nicotinate D-ribonucleotide => Deamino-NAD+. Reaction R03005 (RGI145_11230), as in step 4 of module M00115.
9. Deamino-NAD+ => NAD+. Reaction R00189 (RGI145_12000), as in step 5 of module M00115. Alternatively: Reaction R00257 (RGI145_12755), as in step 5 of module M00115.

Further reactions:
Demethylmenaquinol => Menaquinol. Demethylmenaquinol + S-Adenosyl-L-methionine <=> Menaquinol + S-Adenosyl-L-homocysteine (R09736, EC 2.1.1.163). Catalysed by demethylmenaquinone methyltransferase / 2-methoxy-6-polyprenyl-1,4-benzoquinol methylase: ubiE, RGI145_21345.
Coproporphyrin III => Fe-coproporphyrin III. Fe-coproporphyrin III + 2 H+ <=> Coproporphyrin III + Fe2+ (R11329, EC 4.99.1.9). Catalysed by protoporphyrin/coproporphyrin ferrochelatase: RGI145_17640.
Glycine => 5-Aminolevulinate. Succinyl-CoA + Glycine <=> 5-Aminolevulinate + CoA + CO2 (R00830, EC 2.3.1.37). Catalysed by 5-aminolevulinate synthase: RGI145_03125, RGI145_22935.
Sirohydrochlorin => Siroheme. Siroheme + 2 H+ <=> Fe2+ + Sirohydrochlorin (R02864, EC 4.99.1.4). Catalysed by uroporphyrin-III C-methyltransferase / precorrin-2 dehydrogenase / sirohydrochlorin ferrochelatase: RGI145_04680.
7,8-Dihydroneopterin => 6-(Hydroxymethyl)-7,8-dihydropterin. 7,8-Dihydroneopterin <=> Glycolaldehyde + 6-(Hydroxymethyl)-7,8-dihydropterin (R03504, EC 4.1.2.25). Catalysed by 7,8-dihydroneopterin aldolase/epimerase/oxygenase: RGI145_14045.
6-(Hydroxymethyl)-7,8-dihydropterin => Dihydropteroate. 6-(Hydroxymethyl)-7,8-dihydropterin + 4-Aminobenzoate <=> Dihydropteroate + H2O (R03066, EC 2.5.1.15). Catalysed by dihydropteroate synthase: RGI145_10705.
6-Hydroxymethyl-7,8-dihydropterin diphosphate => Dihydropteroate. 6-Hydroxymethyl-7,8-dihydropterin diphosphate + 4-Aminobenzoate <=> Diphosphate + Dihydropteroate (R03067, EC 2.5.1.15). Catalysed by dihydropteroate synthase: RGI145_10705.
Dihydropteroate => Dihydrofolate. ATP + Dihydropteroate + L-Glutamate <=> ADP + Orthophosphate + Dihydrofolate (R02237, EC 6.3.2.12, 6.3.2.17). Catalysed by dihydrofolate synthase / folylpolyglutamate synthase: RGI145_19120.
D-Glucose 1-phosphate => UDP-glucose. UTP + D-Glucose 1-phosphate <=> Diphosphate + UDP-glucose (R00289, EC 2.7.7.9). Catalysed by UTP--glucose-1-phosphate uridylyltransferase: RGI145_05540.
UDP-glucose => UDP-glucuronate. UDP-glucose + H2O + 2 NAD+ <=> UDP-glucuronate + 2 NADH + 2 H+ (R00286, EC 1.1.1.22). Catalysed by UDPglucose 6-dehydrogenase: RGI145_05535.
L-Gulonate => L-Gulono-1,4-lactone. L-Gulono-1,4-lactone + H2O <=> L-Gulonate (R02933, EC 3.1.1.17). Catalysed by gluconolactonase: RGI145_02370, RGI145_06035.
2-Dehydropantoate => (R)-Pantoate. (R)-Pantoate + NADP+ <=> 2-Dehydropantoate + NADPH + H+ (R02472, EC 1.1.1.169). Catalysed by 2-dehydropantoate 2-reductase: RGI145_10905.
Thiamin monophosphate => Thiamine. Thiamin monophosphate + H2O <=> Thiamine + Orthophosphate (R02135, EC 3.1.3.1). Catalysed by alkaline phosphatase: RGI145_16510.
(2R)-O-Phospho-3-sulfolactate => (2R)-3-Sulfolactate. (2R)-O-Phospho-3-sulfolactate + H2O <=> (2R)-3-Sulfolactate + Orthophosphate (R05789, EC 3.1.3.71). Catalysed by 2-phosphosulfolactate phosphatase: RGI145_07495.
L-Valine <=> 3-Methyl-2-oxobutanoic acid. L-Valine + 2-Oxoglutarate <=> 3-Methyl-2-oxobutanoic acid + L-Glutamate (R01214, EC 2.6.1.42). Catalysed by branched-chain amino acid aminotransferase: RGI145_03360, RGI145_14105, RGI145_14320.
GTP => (8S)-3',8-Cyclo-7,8-dihydroguanosine 5'-triphosphate. GTP + S-Adenosyl-L-methionine + Reduced acceptor <=> (8S)-3',8-Cyclo-7,8-dihydroguanosine 5'-triphosphate + 5'-Deoxyadenosine + L-Methionine + Acceptor (R09394, EC 4.1.99.22). Catalysed by GTP 3',8-cyclase: RGI145_05655.
Precursor Z => Molybdopterin. Precursor Z + 2 Thiocarboxy-[sulfur-carrier protein] <=> Molybdopterin + 2 Sulfur-carrier protein (R09395, EC 2.8.1.12). Catalysed by molybdopterin synthase catalytic subunit: RGI145_14070.
Adenylated molybdopterin => Molybdoenzyme molybdenum cofactor. Adenylated molybdopterin + Molybdate <=> Molybdoenzyme molybdenum cofactor + AMP + H2O (R09735, EC 2.10.1.1). Catalysed by molybdopterin molybdotransferase: RGI145_07375, RGI145_09065.
3-Aminopropanal => beta-Alanine. 3-Aminopropanal + NAD+ + H2O <=> beta-Alanine + NADH + H+ (R00904, EC 1.2.1.3). Catalysed by aldehyde dehydrogenase (NAD+): RGI145_16255.
7,8-Dihydroneopterin 3'-triphosphate => 7,8-Dihydroneopterin. 7,8-Dihydroneopterin 3'-triphosphate + 3 H2O <=> 7,8-Dihydroneopterin + 3 Orthophosphate (R04620, EC 3.1.3.1). Catalysed by alkaline phosphatase: RGI145_16510.
Phylloquinone => Phylloquinol. Phylloquinone + NADH + H+ <=> Phylloquinol + NAD+ (R03816, EC 1.6.5.2). Catalysed by NAD(P)H dehydrogenase (quinone): RGI145_06985.
Heme => Heme O. Heme + H2O + trans,trans-Farnesyl diphosphate <=> Heme O + Diphosphate (R07411, EC 2.5.1.141). Catalysed by heme o synthase: RGI145_19150.
Heme O => Heme A. Heme O + H2O + 2 Acceptor <=> Heme A + 2 Reduced acceptor (R07412, EC 1.17.99.9). Catalysed by heme a synthase: RGI145_19080.
GTP => 7,8-Dihydroneopterin 3'-triphosphate. GTP + H2O <=> 7,8-Dihydroneopterin 3'-triphosphate + Formate (R00424, EC 3.5.4.16). Catalysed by GTP cyclohydrolase IA: RGI145_04810.
7,8-Dihydroneopterin 3'-triphosphate => 6-Pyruvoyltetrahydropterin. 7,8-Dihydroneopterin 3'-triphosphate <=> 6-Pyruvoyltetrahydropterin + Triphosphate (R04286, EC 4.2.3.12). Catalysed by 6-pyruvoyltetrahydropterin/6-carboxytetrahydropterin synthase: RGI145_04290, RGI145_04305.
4-Methyl-5-(2-phosphooxyethyl)thiazole + 4-Amino-5-hydroxymethyl-2-methylpyrimidine diphosphate => Thiamin monophosphate. 4-Amino-5-hydroxymethyl-2-methylpyrimidine diphosphate + 4-Methyl-5-(2-phosphooxyethyl)thiazole <=> Diphosphate + Thiamin monophosphate (R03223, EC 2.5.1.3). Catalysed by thiamine-phosphate pyrophosphorylase: RGI145_10830.
Menaquinone => Menaquinol. Menaquinone + H+ + NADH <=> Menaquinol + NAD+ (R02964, EC 1.6.5.2). Catalysed by NAD(P)H dehydrogenase (quinone): RGI145_06985.
NAD+ => NADP+. ATP + NAD+ <=> ADP + NADP+ (R00104, EC 2.7.1.23). Catalysed by NAD+ kinase: RGI145_11150.
Tetrahydrofolate <=> THF-L-glutamate. ATP + Tetrahydrofolate + L-Glutamate <=> ADP + Orthophosphate + THF-L-glutamate (R00942, EC 6.3.2.17). Catalysed by dihydrofolate synthase / folylpolyglutamate synthase: RGI145_19120.
UDP-glucuronate <=> UDP-D-galacturonate (R01385, EC 5.1.3.6). Catalysed by UDP-glucuronate 4-epimerase: RGI145_18005.
Thiamine => 5-(2-Hydroxyethyl)-4-methylthiazole + 4-Amino-5-hydroxymethyl-2-methylpyrimidine. Thiamine + H2O <=> 4-Amino-5-hydroxymethyl-2-methylpyrimidine + 5-(2-Hydroxyethyl)-4-methylthiazole + H+ (R02133, EC 3.5.99.2). Catalysed by thiaminase (transcriptional activator TenA): RGI145_05185.
4-Amino-5-hydroxymethyl-2-methylpyrimidine => 4-Amino-2-methyl-5-(phosphooxymethyl)pyrimidine. ATP + 4-Amino-5-hydroxymethyl-2-methylpyrimidine <=> ADP + 4-Amino-2-methyl-5-(phosphooxymethyl)pyrimidine (R03471, EC 2.7.1.49). Catalysed by hydroxymethylpyrimidine/phosphomethylpyrimidine kinase: RGI145_10685.
Enzyme N6-(dihydrolipoyl)lysine <=> Enzyme N6-(lipoyl)lysine. Enzyme N6-(dihydrolipoyl)lysine + NAD+ <=> Enzyme N6-(lipoyl)lysine + NADH + H+ (R07618, EC 1.8.1.4). Catalysed by dihydrolipoyl dehydrogenase: RGI145_08980, RGI145_15915.
Pyridoxal <=> Pyridoxal phosphate. ATP + Pyridoxal <=> ADP + Pyridoxal phosphate (R00174, EC 2.7.1.35). Catalysed by pyridoxine kinase: RGI145_06535.
L-Methionine => S-Adenosyl-L-methionine. Orthophosphate + Diphosphate + S-Adenosyl-L-methionine <=> ATP + L-Methionine + H2O (R00177, EC 2.5.1.6). Catalysed by S-adenosylmethionine synthetase: RGI145_00445.
Nicotinamide => Nicotinate. Nicotinamide + H2O <=> Nicotinate + Ammonia (R01268, EC 3.5.1.19). Catalysed by nicotinamidase/pyrazinamidase: RGI145_16395.
Nicotinate => Nicotinate D-ribonucleotide. Nicotinate D-ribonucleotide + Diphosphate + ADP + Orthophosphate <=> Nicotinate + 5-Phospho-alpha-D-ribose 1-diphosphate + ATP + H2O + H+ (R01724, EC 6.3.4.21). Catalysed by nicotinate phosphoribosyltransferase: RGI145_12025.
Cob(I)alamin => Cobamide coenzyme. ATP + Cob(I)alamin <=> Triphosphate + Cobamide coenzyme (R01492, EC 2.5.1.17). Catalysed by cob(I)alamin adenosyltransferase: RGI145_04265; cob(I)alamin adenosyltransferase: RGI145_06875.
Pyridoxine <=> Pyridoxine phosphate. ATP + Pyridoxine <=> ADP + Pyridoxine phosphate (R01909, EC 2.7.1.35). Catalysed by pyridoxine kinase: RGI145_06535.
3-(4-Hydroxyphenyl)pyruvate => Homogentisate. 3-(4-Hydroxyphenyl)pyruvate + Oxygen <=> Homogentisate + CO2 (R02521, EC 1.13.11.27). Catalysed by 4-hydroxyphenylpyruvate dioxygenase: RGI145_17055.
L-Cysteine => [Enzyme]-S-sulfanylcysteine. [Enzyme]-cysteine + L-Cysteine <=> [Enzyme]-S-sulfanylcysteine + L-Alanine (R07460, EC 2.8.1.7). Catalysed by cysteine desulfurase: RGI145_05170, RGI145_05175.
Reduced FMN => Dimethylbenzimidazole. Reduced FMN + Oxygen <=> Dimethylbenzimidazole + D-Erythrose 4-phosphate + H2O (R09083, EC 1.13.11.79). Catalysed by 5,6-dimethylbenzimidazole synthase: RGI145_12710.
Octanoic acid => [Lipoyl-carrier protein E2]-N6-octanoyl-L-lysine. ATP + Octanoic acid + Lipoyl-carrier protein E2 <=> [Lipoyl-carrier protein E2]-N6-octanoyl-L-lysine + AMP + Diphosphate (R12429, EC 6.3.1.20). Catalysed by lipoate---protein ligase: RGI145_20180.
THF-polyglutamate <=> THF-polyglutamate. ATP + THF-polyglutamate(n) + L-Glutamate <=> ADP + Orthophosphate + THF-polyglutamate(n+1) (R04241, EC 6.3.2.17). Catalysed by dihydrofolate synthase / folylpolyglutamate synthase: RGI145_19120.

Other genes on the map:
RGI145_08890: 2-amino-4-hydroxy-6-hydroxymethyldihydropteridine diphosphokinase [K00950; EC 2.7.6.3]

Modules complete in this genome:
Adenine ribonucleotide biosynthesis, IMP => ADP,ATP (M00049)
Pyrimidine ribonucleotide biosynthesis, UMP => UDP/UTP,CDP/CTP (M00052)
C1-unit interconversion, prokaryotes (M00140)
Glutathione biosynthesis, glutamate => glutathione (M00118)
Coenzyme A biosynthesis, pantothenate => CoA (M00120)
Cobalamin biosynthesis, cobyrinate a,c-diamide => cobalamin (M00122)
Lipoic acid biosynthesis, plants and bacteria, octanoyl-ACP => dihydrolipoyl-E2/H (M00881)
